One subsystem of Eggerthella lenta DSM 2243 (maitevs/proyecto_redes), a genome-scale metabolic model of Eggerthella lenta DSM 2243: 11 reactions and 5 genes.
The model file names no subsystems; reactions are grouped by the subsystem or pathway that their identifiers have in BiGG, VMH, KEGG or MetaCyc, so a group may be only a fragment of its pathway.

1. ITPcytidine 5-phosphotransferase
   Cytidine + ITP(3-) -> CMP + Proton + IDP(3-)  (cytosol)
   Genes: g_1738_peg_1012 or g_1738_peg_745

2. ATP:dUMP Phosphotransferase
   ATP-energy + DUMP <-> ADP + DUDP  (cytosol)
   Genes: g_1738_peg_2297

3. Adenylate kinase (dUTP)
   AMP + DUTP <-> ADP + DUDP  (cytosol)
   Genes: 479437_5_2224_17_peg

4. ATP:AMP Phosphotransferase Ec:2.7.4.11
   ATP-energy + DAMP(2-) <-> ADP + DADP  (cytosol)
   Genes: g_1738_peg_2998

5. Adenylate kinase (dATP)
   AMP + DATP <-> ADP + DADP  (cytosol)
   Genes: 479437_5_2224_17_peg

6. Thymidylate synthase  (Flavin-dependent, NAD)
   Flavin adenine dinucleotide reduced + DUMP + 5,10-Methylenetetrahydrofolate -> Flavin adenine dinucleotide oxidized + 5,6,7,8-Tetrahydrofolate + DTMP + Proton  (cytosol)

7. Uridine triphosphate:AMP phosphotransferase
   AMP + UTP <-> ADP + UDP  (cytosol)
   Genes: 479437_5_2224_17_peg

8. Adenylate kinase (dTTP)
   AMP + DTTP <-> ADP + DTDP  (cytosol)
   Genes: 479437_5_2224_17_peg

9. Adenylate kinase (CTP)
   AMP + CTP <-> ADP + CDP  (cytosol)
   Genes: 479437_5_2224_17_peg

10. Adenylate kinase (dCTP)
   AMP + DCTP <-> ADP + DCDP  (cytosol)
   Genes: 479437_5_2224_17_peg

11. Adenylate kinase (dGTP)
   AMP + DGTP <-> ADP + DGDP  (cytosol)
   Genes: 479437_5_2224_17_peg

Genes: g_1738_peg_1012, g_1738_peg_745, g_1738_peg_2297, g_1738_peg_2998, 479437_5_2224_17_peg

Subsystem: Nucleotide interconversion